One subsystem of model_synecho (BioSystemsUM/biomeneco), a genome-scale metabolic model of an organism or community that the file does not name: 13 reactions and 13 genes.

1. N-Methylhistamine + H2O + Oxygen => Methylimidazole acetaldehyde + Ammonia + Hydrogen peroxide, EC 1.4.3.22, 1.4.3.4
   Oxygen + N-Methylhistamine + H2O + H+ => Ammonia + Hydrogen peroxide + Methylimidazole acetaldehyde  (cytoplasmic)
   Genes: WP_010873371.1

2. L-Histidinol phosphate + H2O => L-Histidinol + Orthophosphate, EC 3.1.3.15
   L-Histidinol phosphate + H2O => L-Histidinol + Orthophosphate  (cytoplasmic)
   Genes: WP_010872489.1

3. L-Histidinol + NAD+ <=> L-Histidinal + NADH + H+, EC 1.1.1.23
   L-Histidinol + NAD+ <=> NADH + L-Histidinal + H+  (cytoplasmic)
   Genes: WP_010871592.1

4. H2O + NAD+ + L-Histidinal => NADH + 2 H+ + L-Histidine, EC 1.1.1.23
   NAD+ + H2O + L-Histidinal => L-Histidine + NADH + 2 H+  (cytoplasmic)
   Genes: WP_010871592.1

5. L-Histidine + 3 S-Adenosyl-L-methionine + H+ <=> Hercynine + 3 S-Adenosyl-L-homocysteine, EC 2.1.1.44
   L-Histidine + 3 S-Adenosyl-L-methionine + H+ <=> Hercynine + 3 S-Adenosyl-L-homocysteine  (cytoplasmic)
   Genes: WP_010872440.1

6. Hercynine + gamma-L-Glutamyl-L-cysteine + Oxygen <=> gamma-L-Glutamyl-S-(hercyn-2-yl)-L-cysteine S-oxide + H2O, EC 1.14.99.50
   Oxygen + gamma-L-Glutamyl-L-cysteine + Hercynine + H+ <=> gamma-L-Glutamyl-S-(hercyn-2-yl)-L-cysteine S-oxide + H2O  (cytoplasmic)
   Genes: WP_010871486.1

7. Imidazole-4-acetaldehyde + NAD+ + H2O <=> Imidazole-4-acetate + NADH + H+, EC 1.2.1.3
   Imidazole-4-acetaldehyde + NAD+ + H2O <=> Imidazole-4-acetate + NADH + H+  (cytoplasmic)
   Genes: WP_010873792.1

8. 1-(5-Phospho-D-ribosyl)-ATP + Diphosphate => ATP + 5-Phospho-alpha-D-ribose 1-diphosphate, EC 2.4.2.17
   1-(5-Phospho-D-ribosyl)-ATP + Diphosphate => ATP + 5-Phospho-alpha-D-ribose 1-diphosphate  (cytoplasmic)
   Genes: WP_010874078.1

9. 5-(5-Phospho-D-ribosylaminoformimino)-1-(5-phosphoribosyl)-imidazole-4-carboxamide <=> N-(5'-Phospho-D-1'-ribulosylformimino)-5-amino-1-(5''-phospho-D-ribosyl)-4-imidazolecarboxamide, EC 5.3.1.16
   5-(5-Phospho-D-ribosylaminoformimino)-1-(5-phosphoribosyl)-imidazole-4-carboxamide <=> N-(5'-Phospho-D-1'-ribulosylformimino)-5-amino-1-(5''-phospho-D-ribosyl)-4-imidazolecarboxamide  (cytoplasmic)
   Genes: WP_010874150.1

10. L-Histidinol phosphate + 2-Oxoglutarate <=> 3-(Imidazol-4-yl)-2-oxopropyl phosphate + L-Glutamate, EC 2.6.1.9
   L-Histidinol phosphate + 2-Oxoglutarate <=> 3-(Imidazol-4-yl)-2-oxopropyl phosphate + L-Glutamate  (cytoplasmic)
   Genes: WP_014407103.1

11. N-(5'-Phospho-D-1'-ribulosylformimino)-5-amino-1-(5''-phospho-D-ribosyl)-4-imidazolecarboxamide + L-Glutamine => D-erythro-1-(Imidazol-4-yl)glycerol 3-phosphate + 1-(5'-Phosphoribosyl)-5-amino-4-imidazolecarboxamide + L-Glutamate, EC 4.3.2.10
   D-erythro-1-(Imidazol-4-yl)glycerol 3-phosphate + 1-(5'-Phosphoribosyl)-5-amino-4-imidazolecarboxamide + L-Glutamate + H+ => N-(5'-Phospho-D-1'-ribulosylformimino)-5-amino-1-(5''-phospho-D-ribosyl)-4-imidazolecarboxamide + L-Glutamine  (cytoplasmic)
   Genes: WP_010873786.1 or WP_010872815.1

12. N-Formyl-L-aspartate + H2O <=> Formate + L-Aspartate, EC 3.5.1.15, 3.5.1.8
   N-Formyl-L-aspartate + H2O <=> L-Aspartate + H+ + Formate  (cytoplasmic)
   Genes: WP_010871867.1

13. D-erythro-1-(Imidazol-4-yl)glycerol 3-phosphate => 3-(Imidazol-4-yl)-2-oxopropyl phosphate + H2O, EC 4.2.1.19
   D-erythro-1-(Imidazol-4-yl)glycerol 3-phosphate => 3-(Imidazol-4-yl)-2-oxopropyl phosphate + H2O  (cytoplasmic)
   Genes: WP_010873799.1

Genes: WP_010873371.1, WP_010872489.1, WP_010873792.1, WP_010872440.1, WP_010874078.1, WP_010871592.1, WP_010874150.1, WP_014407103.1, WP_010871486.1, WP_010873786.1, WP_010872815.1, WP_010871867.1, WP_010873799.1

Subsystem: Histidine metabolism